Path2Models BMID000000141897: Histidine metabolism
Organism: Halogeometricum borinquense (strain ATCC 700274 / DSM 11551 / JCM 10706 / PR3)
17 reactions and 33 genes.
The model assigns no subsystems; reactions are grouped by the KEGG pathway of their KEGG reaction, so a group may be only a fragment of its pathway. Arrows are two-way because the pipeline did not curate directions.

- H(+) + H2O + 4-Imidazolone-5-propanoate ⇌ H(+) + N-formimidoyl-L-glutamate(1-) in the intracellular. 4-imidazolone-5-propanoate amidohydrolase (EC 3.5.2.7), encoded by hutI or MetaCyc_GCNS_1454_MONOMER. KEGG R02288.
- H2O + N-formimidoyl-L-glutamate(1-) ⇌ formamide + L-glutamate in the intracellular. N-Formimino-L-glutamate formiminohydrolase (EC 3.5.3.8), encoded by MetaCyc_GCNS_1455_MONOMER. KEGG R02285.
- 3-(imidazol-4-yl)-2-oxopropyl phosphate(2-) + L-glutamate ⇌ L-histidinol phosphate(1-) + 2-oxoglutarate in the intracellular. 5-Amino-2-oxopentanoate:2-oxoglutarate aminotransferase (EC 2.6.1.9), encoded by hisC or MetaCyc_GCNS_1929_MONOMER. KEGG R03243.
- H(+) + H2O + 4-oxoglutaramate ⇌ H(+) + NH4(+) + 2-oxoglutarate in the intracellular. R00270, no gene assigned. KEGG R00270.
- NH4(+) + trans-urocanate ⇌ L-histidine zwitterion in the intracellular. L-histidine ammonia-lyase (urocanate-forming) (EC 4.3.1.3), encoded by hutH or MetaCyc_GCNS_1453_MONOMER. KEGG R01168.
- H2O + L-histidinal + NAD(+) ⇌ 2 H(+) + NADH(2-) + L-histidine zwitterion in the intracellular. L-histidinal:NAD+ oxidoreductase (EC 1.1.1.23), encoded by hisD or MetaCyc_GCNS_1131_MONOMER. KEGG R01163.
- 2 H(+) + NADH(2-) + imidazole-4-acetate ⇌ imidazole-4-acetaldehyde + H2O + NAD(+) in the intracellular. Imidazole acetaldehyde:NAD+ oxidoreductase (EC 1.2.1.3), encoded by HBOR_RS09905 or HBOR_RS18380 or HBOR_RS17430 or MetaCyc_GCNS_3611_MONOMER or MetaCyc_GCNS_3529_MONOMER or MetaCyc_GCNS_3549_MONOMER or MetaCyc_GCNS_956_MONOMER or MetaCyc_GCNS_2053_MONOMER. KEGG R04065.
- H(+) + NADH(2-) + L-histidinal ⇌ L-histidinol(1+) + NAD(+) in the intracellular. L-Histidinol:NAD+ oxidoreductase (EC 1.1.1.23), encoded by hisD or MetaCyc_GCNS_1131_MONOMER. KEGG R03012.
- L-histidinol(1+) + phosphate ⇌ L-histidinol phosphate(1-) + H2O in the intracellular. L-Histidinol-phosphate phosphohydrolase (EC 3.1.3.15), encoded by MetaCyc_GCNS_259_MONOMER. KEGG R03013.
- H(+) + D-erythro-1-(imidazol-4-yl)glycerol 3-phosphate(2-) + 5-amino-1-(5-phospho-D-ribosyl)imidazole-4-carboxamide(2-) + L-glutamate ⇌ 5-[(5-phospho-1-deoxy-D-ribulos-1-ylimino)methylamino]-1-(5-phospho-D-ribosyl)imidazole-4-carboxamide + L-glutamine zwitterion in the intracellular. R04558 (EC 2.4.2.-, 4.1.3.-), encoded by hisF or hisH or MetaCyc_GCNS_2225_MONOMER or MetaCyc_GCNS_2746_MONOMER. KEGG R04558.
- 1-(5-phospho-D-ribosyl)-5-[(5-phospho-D-ribosylamino)methylideneamino]imidazole-4-carboxamide(4-) ⇌ 5-[(5-phospho-1-deoxy-D-ribulos-1-ylimino)methylamino]-1-(5-phospho-D-ribosyl)imidazole-4-carboxamide in the intracellular. N-(5'-Phospho-D-ribosylformimino)-5-amino-1- (5''-phospho-D-ribosyl)-4-imidazolecarboxamide ketol-isomerase (EC 5.3.1.16), encoded by hisA or MetaCyc_GCNS_258_MONOMER. KEGG R04640.
- H(+) + 4-Imidazolone-5-propanoate ⇌ H(+) + H2O + trans-urocanate in the intracellular. 4,5-Dihydro-4-oxo-5-imidazolepropanoate hydro-lyase (EC 4.2.1.49), encoded by hutU or MetaCyc_GCNS_1456_MONOMER. KEGG R02914.
- ATP + 5-phosphoribosyl diphosphate ⇌ diphosphate(3-) + 1-(5-phospho-D-ribosyl)-ATP in the intracellular. 1-(5-phospho-D-ribosyl)-ATP:diphosphate phospho-alpha-D-ribosyl-transferase (EC 2.4.2.17), encoded by hisG or MetaCyc_GCNS_10_MONOMER. KEGG R01071.
- H(+) + diphosphate(3-) + 1-(5-phosphoribosyl)-5'-AMP ⇌ 1-(5-phospho-D-ribosyl)-ATP + H2O in the intracellular. Phosphoribosyl-ATP pyrophosphohydrolase (EC 3.6.1.31), encoded by hisE or MetaCyc_GCNS_2758_MONOMER. KEGG R04035.
- 3-(imidazol-4-yl)-2-oxopropyl phosphate(2-) + H2O ⇌ D-erythro-1-(imidazol-4-yl)glycerol 3-phosphate(2-) in the intracellular. D-erythro-1-(Imidazol-4-yl)glycerol 3-phosphate hydro-lyase (EC 4.2.1.19), encoded by hisB or MetaCyc_GCNS_259_MONOMER. KEGG R03457.
- 1-(5-phospho-D-ribosyl)-5-[(5-phospho-D-ribosylamino)methylideneamino]imidazole-4-carboxamide(4-) ⇌ 1-(5-phosphoribosyl)-5'-AMP + H2O in the intracellular. 1-(5-phospho-D-ribosyl)-AMP 1,6-hydrolase (EC 3.5.4.19), encoded by hisI or MetaCyc_GCNS_253_MONOMER. KEGG R04037.
- H(+) + H2O + 4-Imidazolone-5-propanoate ⇌ H(+) + formyl-isoglutamine in the intracellular. R04282, no gene assigned. KEGG R04282.

Genes: hutI, MetaCyc_GCNS_1454_MONOMER, hutU, MetaCyc_GCNS_1456_MONOMER, hutH, MetaCyc_GCNS_1453_MONOMER, HBOR_RS09905, HBOR_RS18380, HBOR_RS17430, MetaCyc_GCNS_3611_MONOMER, MetaCyc_GCNS_3529_MONOMER, MetaCyc_GCNS_3549_MONOMER, MetaCyc_GCNS_956_MONOMER, MetaCyc_GCNS_2053_MONOMER, hisG, MetaCyc_GCNS_10_MONOMER, hisD, MetaCyc_GCNS_1131_MONOMER, hisC, MetaCyc_GCNS_1929_MONOMER, hisB, MetaCyc_GCNS_259_MONOMER, hisA, MetaCyc_GCNS_258_MONOMER, hisI, MetaCyc_GCNS_253_MONOMER, hisE, MetaCyc_GCNS_2758_MONOMER, hisF, hisH, MetaCyc_GCNS_2225_MONOMER, MetaCyc_GCNS_2746_MONOMER, MetaCyc_GCNS_1455_MONOMER